A KEGG organism pathway
Organism: Pecten maximus (king scallop) (Eukaryotes > Animals > other Protostomes > Mollusks) (part 9 of 11)
Projected from a reference pathway through KEGG orthologs, so not all of it need apply to this organism.

Further reactions:
* 6-Lactoyl-5,6,7,8-tetrahydropterin <=> Tetrahydrobiopterin. Tetrahydrobiopterin + NADP+ <=> 6-Lactoyl-5,6,7,8-tetrahydropterin + NADPH + H+ (R01813, EC 1.1.1.153). Catalysed by sepiapterin reductase: 117330626, 117343119, 117343121, 117343267, 117343269, 117343270, 117343643, 117343647, 117343789, 117343790, 117344035, 117344036, 117344136, 117344217, 117344453.
* Tetrahydrobiopterin <=> Dihydrobiopterin. Dihydrobiopterin + NADH + H+ <=> Tetrahydrobiopterin + NAD+ (R01793, EC 1.5.1.34). Catalysed by dihydropteridine reductase: 117340050.
* 7,8-Dihydrobiopterin <=> Sepiapterin. 7,8-Dihydrobiopterin + NADP+ <=> Sepiapterin + NADPH + H+ (R02975, EC 1.1.1.153, 1.1.1.184). Catalysed by sepiapterin reductase: 117330626, 117343119, 117343121, 117343267, 117343269, 117343270, 117343643, 117343647, 117343789, 117343790, 117344035, 117344036, 117344136, 117344217, 117344453; carbonyl reductase 1: 117329379, 117329504, 117329572, 117329574, 117329575, 117336322.
* Tetrahydrobiopterin <=> Dihydrobiopterin. Dihydrobiopterin + NADPH + H+ <=> Tetrahydrobiopterin + NADP+ (R01794, EC 1.5.1.34). Catalysed by dihydropteridine reductase: 117340050.
* 4a-Hydroxytetrahydrobiopterin <=> Dihydrobiopterin. 4a-Hydroxytetrahydrobiopterin <=> Dihydrobiopterin + H2O (R04734, EC 4.2.1.96). Catalysed by 4a-hydroxytetrahydrobiopterin dehydratase: 117340993.
* Tetrahydrobiopterin <=> 4a-Hydroxytetrahydrobiopterin. L-Tyrosine + Tetrahydrobiopterin + Oxygen <=> 3,4-Dihydroxy-L-phenylalanine + 4a-Hydroxytetrahydrobiopterin (R07212, EC 1.14.16.2). Catalysed by tyrosine 3-monooxygenase: 117327869.
* Tetrahydrobiopterin <=> 4a-Hydroxytetrahydrobiopterin. L-Tryptophan + Tetrahydrobiopterin + Oxygen <=> 5-Hydroxy-L-tryptophan + 4a-Hydroxytetrahydrobiopterin (R07213, EC 1.14.16.4). Catalysed by tryptophan 5-monooxygenase: 117327242.
* Tetrahydrobiopterin <=> 6-(1'-Hydroxy-2'-oxopropyl)-tetrahydropterin. Tetrahydrobiopterin + NADP+ <=> 6-(1'-Hydroxy-2'-oxopropyl)-tetrahydropterin + NADPH + H+ (R11764, EC 1.1.1.21). Catalysed by aldehyde reductase: 117339330, 117340092.
* 6-(1'-Hydroxy-2'-oxopropyl)-tetrahydropterin <=> 6-Pyruvoyltetrahydropterin. 6-(1'-Hydroxy-2'-oxopropyl)-tetrahydropterin + NADP+ <=> 6-Pyruvoyltetrahydropterin + NADPH + H+ (R11763, EC 1.1.1.153). Catalysed by sepiapterin reductase: 117330626, 117343119, 117343121, 117343267, 117343269, 117343270, 117343643, 117343647, 117343789, 117343790, 117344035, 117344036, 117344136, 117344217, 117344453.
* Naringenin <=> Naringenin 7-O-beta-D-glucoside. Naringenin 7-O-beta-D-glucoside + H2O <=> Naringenin + beta-D-Glucose (R13081, EC 3.2.1.21). Catalysed by beta-glucosidase: 117328051, 117328492.
* Tyramine <=> 4-Hydroxyphenylacetaldehyde. Tyramine + H2O + Oxygen <=> 4-Hydroxyphenylacetaldehyde + Ammonia + Hydrogen peroxide (R02382, EC 1.4.3.21, 1.4.3.4). Catalysed by monoamine oxidase: 117315218, 117315592, 117342094; primary-amine oxidase: 117328106.
* Very-long-chain acyl-CoA <=> Very-long-chain trans-2,3-dehydroacyl-CoA. Very-long-chain acyl-CoA + NADP+ <=> Very-long-chain trans-2,3-dehydroacyl-CoA + NADPH + H+ (R10828, EC 1.3.1.93). Catalysed by very-long-chain enoyl-CoA reductase: 117326220.
* 1,3-Diaminopropane <=> 3-Aminopropanal. 1,3-Diaminopropane + Oxygen + H2O <=> 3-Aminopropanal + Ammonia + Hydrogen peroxide (R03139, EC 1.4.3.21). Catalysed by primary-amine oxidase: 117328106.
* (S)-4-Hydroxymandelonitrile <=> Dhurrin. Dhurrin + H2O <=> (S)-4-Hydroxymandelonitrile + beta-D-Glucose (R10035, EC 3.2.1.21). Catalysed by beta-glucosidase: 117328051, 117328492.
* Sphinganine <=> Sphinganine 1-phosphate. ATP + Sphinganine <=> ADP + Sphinganine 1-phosphate (R02976, EC 2.7.1.91). Catalysed by sphingosine kinase: 117325037.
* Sphinganine 1-phosphate <=> Ethanolamine phosphate. Sphinganine 1-phosphate <=> Ethanolamine phosphate + Hexadecanal (R02464, EC 4.1.2.27). Catalysed by sphinganine-1-phosphate aldolase: 117316790, 117325378.
* Sphinganine <=> Dihydroceramide. Dihydroceramide + H2O <=> Fatty acid + Sphinganine (R06518, EC 3.5.1.23). Catalysed by dihydroceramidase: 117342848; acid ceramidase: 117328790; neutral ceramidase: 117327142.
* Sphinganine <=> Sphinganine 1-phosphate. Sphinganine 1-phosphate + H2O <=> Sphinganine + Orthophosphate (R06520, EC 3.1.3.4). Catalysed by phospholipid phosphatase: 117326176.
* Phytosphingosine <=> Phytoceramide. Phytoceramide + H2O <=> Fatty acid + Phytosphingosine (R06528, EC 3.5.1.23). Catalysed by acid ceramidase: 117328790; neutral ceramidase: 117327142.
* N-Acylsphingosine <=> Ceramide 1-phosphate. ATP + N-Acylsphingosine <=> ADP + Ceramide 1-phosphate (R01495, EC 2.7.1.138). Catalysed by ceramide kinase: 117337830.
* N-Acylsphingosine <=> Sphingosine. Acyl-CoA + Sphingosine <=> CoA + N-Acylsphingosine (R01496, EC 2.3.1.291). Catalysed by sphingoid base N-palmitoyltransferase: 117343242, 117344169.
* Sphingosine <=> Psychosine. UDP-alpha-D-galactose + Sphingosine <=> UDP + Psychosine (R01928, EC 2.4.1.47). Catalysed by ceramide galactosyltransferase: 117314629.
* Sphingosine <=> Sphingosine 1-phosphate. Sphingosine 1-phosphate + H2O <=> Sphingosine + Orthophosphate (R06521, EC 3.1.3.4). Catalysed by phospholipid phosphatase: 117326176.
* N-Acylsphingosine <=> Glucosylceramide. Glucosylceramide + H2O <=> D-Glucose + N-Acylsphingosine (R01498, EC 3.2.1.45). Catalysed by glucosylceramidase: 117334847; non-lysosomal glucosylceramidase: 117334621.
* N-Acylsphingosine <=> Sphingomyelin. Sphingomyelin + H2O <=> N-Acylsphingosine + Choline phosphate (R02541, EC 3.1.4.12). Catalysed by sphingomyelin phosphodiesterase: 117332581; sphingomyelin phosphodiesterase 2: 117327414; sphingomyelin phosphodiesterase 4: 117333515.
* N-Acylsphingosine <=> Ceramide 1-phosphate. Ceramide 1-phosphate + H2O <=> N-Acylsphingosine + Orthophosphate (R06522, EC 3.1.3.4). Catalysed by phospholipid phosphatase: 117326176.
* S-(Hydroxymethyl)glutathione <=> S-Formylglutathione. S-(Hydroxymethyl)glutathione + NAD+ <=> S-Formylglutathione + NADH + H+ (R06983, EC 1.1.1.284). Catalysed by S-(hydroxymethyl)glutathione dehydrogenase / alcohol dehydrogenase: 117318518, 117338976.
* S-Formylglutathione <=> Formate. S-Formylglutathione + H2O <=> Formate + Glutathione (R00527, EC 3.1.2.12). Catalysed by S-formylglutathione hydrolase: 117342261.
* (GalNAc)2 (GlcA)1 (S)2 <=> DWA-2. G12336 + H2O <=> DWA-2 + N-Acetylgalactosamine 4-sulfate (R07825, EC 3.2.1.35). Catalysed by hyaluronoglucosaminidase: 117345040.
* Molybdoenzyme molybdenum cofactor <=> Thio-molybdenum cofactor. Molybdoenzyme molybdenum cofactor + L-Cysteine + Reduced acceptor + H+ <=> Thio-molybdenum cofactor + L-Alanine + H2O + Acceptor (R11583, EC 2.8.1.9). Catalysed by molybdenum cofactor sulfurtransferase: 117321770.
* Dopamine <=> 3,4-Dihydroxyphenylacetaldehyde. Dopamine + H2O + Oxygen <=> 3,4-Dihydroxyphenylacetaldehyde + Ammonia + Hydrogen peroxide (R04300, EC 1.4.3.21, 1.4.3.4). Catalysed by monoamine oxidase: 117315218, 117315592, 117342094; primary-amine oxidase: 117328106.
* 3-Methoxytyramine <=> 3-Methoxy-4-hydroxyphenylacetaldehyde. 3-Methoxytyramine + H2O + Oxygen <=> 3-Methoxy-4-hydroxyphenylacetaldehyde + Hydrogen peroxide + Ammonia (R04890, EC 1.4.3.4). Catalysed by monoamine oxidase: 117315218, 117315592, 117342094.
* gamma-L-Glutamyl-L-cysteine <=> 5-Oxoproline + L-Cysteine (R02743, EC 4.3.2.9). Catalysed by gamma-glutamylcyclotransferase: 117337406.
* 5-Oxoproline <=> L-Glutamate. ATP + 5-Oxoproline + 2 H2O <=> ADP + Orthophosphate + L-Glutamate (R00251, EC 3.5.2.9). Catalysed by 5-oxoprolinase (ATP-hydrolysing): 117318344, 117337557.
* Propanoate <=> Propanoyl-CoA. ATP + Propanoate + CoA <=> AMP + Diphosphate + Propanoyl-CoA (R00925, EC 6.2.1.1, 6.2.1.17). Catalysed by acetyl-CoA synthetase: 117322753, 117325731; propionyl-CoA synthetase: 117336071.
* D-Tagatose 6-phosphate <=> D-Tagatose 1,6-bisphosphate. D-Tagatose 6-phosphate + ATP <=> D-Tagatose 1,6-bisphosphate + ADP (R03236, EC 2.7.1.11). Catalysed by 6-phosphofructokinase 1: 117316133.
* D-Tagatose 6-phosphate <=> D-Tagatose 1,6-bisphosphate. CTP + D-Tagatose 6-phosphate <=> CDP + D-Tagatose 1,6-bisphosphate (R03237, EC 2.7.1.11). Catalysed by 6-phosphofructokinase 1: 117316133.
* D-Tagatose 6-phosphate <=> D-Tagatose 1,6-bisphosphate. UTP + D-Tagatose 6-phosphate <=> UDP + D-Tagatose 1,6-bisphosphate (R03238, EC 2.7.1.11). Catalysed by 6-phosphofructokinase 1: 117316133.
* D-Tagatose 6-phosphate <=> D-Tagatose 1,6-bisphosphate. ITP + D-Tagatose 6-phosphate <=> IDP + D-Tagatose 1,6-bisphosphate (R03239, EC 2.7.1.11). Catalysed by 6-phosphofructokinase 1: 117316133.
* D-myo-Inositol 1,4,5-trisphosphate <=> 1D-myo-Inositol 1,4-bisphosphate. D-myo-Inositol 1,4,5-trisphosphate + H2O <=> 1D-myo-Inositol 1,4-bisphosphate + Orthophosphate (R03394, EC 3.1.3.56). Catalysed by inositol polyphosphate 5-phosphatase INPP5A: 117339907; inositol polyphosphate 5-phosphatase INPP5J/K: 117333657.
* 1D-myo-Inositol 1,4-bisphosphate <=> myo-Inositol 4-phosphate. 1D-myo-Inositol 1,4-bisphosphate + H2O <=> myo-Inositol 4-phosphate + Orthophosphate (R03393, EC 3.1.3.57). Catalysed by inositol polyphosphate 1-phosphatase: 117344194.
* myo-Inositol 4-phosphate <=> myo-Inositol. myo-Inositol 4-phosphate + H2O <=> myo-Inositol + Orthophosphate (R01186, EC 3.1.3.25). Catalysed by myo-inositol-1(or 4)-monophosphatase: 117337109.
* D-myo-Inositol 1,4,5-trisphosphate <=> 1D-myo-Inositol 1,3,4,5-tetrakisphosphate. 1D-myo-Inositol 1,3,4,5-tetrakisphosphate + H2O <=> D-myo-Inositol 1,4,5-trisphosphate + Orthophosphate (R03434, EC 3.1.3.62). Catalysed by multiple inositol-polyphosphate phosphatase / 2,3-bisphosphoglycerate 3-phosphatase: 117321782.
* 1D-myo-Inositol 1,3,4,5-tetrakisphosphate <=> 1D-myo-Inositol 1,3,4-trisphosphate. ATP + 1D-myo-Inositol 1,3,4-trisphosphate <=> ADP + 1D-myo-Inositol 1,3,4,5-tetrakisphosphate (R03428, EC 2.7.1.159). Catalysed by inositol-1,3,4-trisphosphate 5/6-kinase / inositol-tetrakisphosphate 1-kinase: 117323184.
* D-myo-Inositol 1,4,5-trisphosphate <=> 1D-myo-Inositol 1,4,5,6-tetrakisphosphate. ATP + D-myo-Inositol 1,4,5-trisphosphate <=> ADP + 1D-myo-Inositol 1,4,5,6-tetrakisphosphate (R05800, EC 2.7.1.151). Catalysed by inositol-polyphosphate multikinase: 117330160.
* 1D-myo-Inositol 1,4,5,6-tetrakisphosphate <=> 1D-myo-Inositol 1,3,4,5,6-pentakisphosphate. ATP + 1D-myo-Inositol 1,4,5,6-tetrakisphosphate <=> ADP + 1D-myo-Inositol 1,3,4,5,6-pentakisphosphate (R05801, EC 2.7.1.151). Catalysed by inositol-polyphosphate multikinase: 117330160.
* Putrescine <=> 4-Aminobutyraldehyde. Putrescine + Oxygen + H2O <=> 4-Aminobutyraldehyde + Ammonia + Hydrogen peroxide (R01151, EC 1.4.3.22). Catalysed by diamine oxidase: 117334905, 117339064.
* 4-Aminobutyraldehyde <=> 4-Aminobutanoate. 4-Aminobutyraldehyde + NADP+ + H2O <=> 4-Aminobutanoate + NADPH + H+ (R01986, EC 1.2.1.3). Catalysed by aldehyde dehydrogenase (NAD+): 117327235, 117334091, 117334230, 117334317, 117335473, 117342292; aldehyde dehydrogenase family 9 member A1: 117344030; aldehyde dehydrogenase family 7 member A1: 117333852.
* 4-Aminobutyraldehyde <=> 4-Aminobutanoate. 4-Aminobutyraldehyde + NAD+ + H2O <=> 4-Aminobutanoate + NADH + H+ (R02549, EC 1.2.1.3). Catalysed by aldehyde dehydrogenase (NAD+): 117327235, 117334091, 117334230, 117334317, 117335473, 117342292; aldehyde dehydrogenase family 9 member A1: 117344030; aldehyde dehydrogenase family 7 member A1: 117333852.
* N-Methylputrescine <=> 1-Methylpyrrolinium. N-Methylputrescine + Oxygen + H+ <=> 1-Methylpyrrolinium + Hydrogen peroxide + Ammonia (R04027, EC 1.4.3.21). Catalysed by primary-amine oxidase: 117328106.
* Putrescine <=> N-Acetylputrescine. Acetyl-CoA + Putrescine <=> CoA + N-Acetylputrescine (R01154, EC 2.3.1.57). Catalysed by diamine N-acetyltransferase: 117342398.
* Spermidine <=> Spermine. S-Adenosylmethioninamine + Spermidine <=> 5'-Methylthioadenosine + Spermine (R02869, EC 2.5.1.22). Catalysed by spermine synthase: 117315557.
* Spermidine <=> Putrescine. Spermidine + Oxygen + H2O <=> Putrescine + 3-Aminopropanal + Hydrogen peroxide (R09077, EC 1.5.3.17). Catalysed by polyamine oxidase: 117316825.
* 5-Hydroxy-L-tryptophan <=> 5-Hydroxy-N-formylkynurenine. 5-Hydroxy-L-tryptophan + Oxygen <=> 5-Hydroxy-N-formylkynurenine (R02702, EC 1.13.11.52). Catalysed by indoleamine 2,3-dioxygenase: 117329726.
* L-Noradrenaline <=> 3,4-Dihydroxymandelaldehyde. L-Noradrenaline + H2O + Oxygen <=> 3,4-Dihydroxymandelaldehyde + Ammonia + Hydrogen peroxide (R02532, EC 1.4.3.4). Catalysed by monoamine oxidase: 117315218, 117315592, 117342094.
* 3,4-Dihydroxymandelaldehyde <=> L-Adrenaline. L-Adrenaline + H2O + Oxygen <=> 3,4-Dihydroxymandelaldehyde + Methylamine + Hydrogen peroxide (R02919, EC 1.4.3.4). Catalysed by monoamine oxidase: 117315218, 117315592, 117342094.
* L-Metanephrine <=> 3-Methoxy-4-hydroxyphenylglycolaldehyde. L-Metanephrine + H2O + Oxygen <=> 3-Methoxy-4-hydroxyphenylglycolaldehyde + Hydrogen peroxide + Methylamine (R04894, EC 1.4.3.4). Catalysed by monoamine oxidase: 117315218, 117315592, 117342094.
* 3,4-Dihydroxymandelaldehyde <=> 3,4-Dihydroxyphenylethyleneglycol. 3,4-Dihydroxyphenylethyleneglycol + NAD+ <=> 3,4-Dihydroxymandelaldehyde + NADH + H+ (R04880, EC 1.1.1.1). Catalysed by S-(hydroxymethyl)glutathione dehydrogenase / alcohol dehydrogenase: 117318518, 117338976.
* L-Normetanephrine <=> 3-Methoxy-4-hydroxyphenylglycolaldehyde. L-Normetanephrine + H2O + Oxygen <=> 3-Methoxy-4-hydroxyphenylglycolaldehyde + Ammonia + Hydrogen peroxide (R04893, EC 1.4.3.4). Catalysed by monoamine oxidase: 117315218, 117315592, 117342094.
* L-Glutamate 5-semialdehyde <=> L-Glutamate. L-Glutamate 5-semialdehyde + NAD+ + H2O <=> L-Glutamate + NADH + H+ (R00245, EC 1.2.1.88). Catalysed by 1-pyrroline-5-carboxylate dehydrogenase: 117344621.
* 3'-Phosphoadenylyl sulfate <=> Adenylyl sulfate. 3'-Phosphoadenylyl sulfate + H2O <=> Adenylyl sulfate + Orthophosphate (R00508, EC 3.1.3.7). Catalysed by 3'(2'), 5'-bisphosphate nucleotidase: 117324506; Golgi-resident PAP phosphatase: 117325296.
* D-Galactose <=> Galactitol. D-Galactose + NADH + H+ <=> Galactitol + NAD+ (R01093, EC 1.1.1.21). Catalysed by aldehyde reductase: 117339330, 117340092.
* D-Galactose <=> Galactitol. D-Galactose + NADPH + H+ <=> Galactitol + NADP+ (R01095, EC 1.1.1.21). Catalysed by aldehyde reductase: 117339330, 117340092.
* UDP-alpha-D-galactose <=> Lactose. UDP-alpha-D-galactose + D-Glucose <=> UDP + Lactose (R00503, EC 2.4.1.22). Catalysed by beta-1,4-galactosyltransferase 1: 117324455, 117344964; beta-1,4-galactosyltransferase 2: 117345202.
* Lactose <=> alpha-D-Glucose + D-Galactose. Lactose + H2O <=> alpha-D-Glucose + D-Galactose (R01678, EC 3.2.1.108, 3.2.1.23). Catalysed by lactase-phlorizin hydrolase: 117332095; beta-galactosidase: 117343729.
* 1-Alkyl-2-acylglycerol <=> 1-Alkyl-2-acylglycerophosphoethanolamine. CDP-ethanolamine + 1-Alkyl-2-acylglycerol <=> CMP + 1-Alkyl-2-acylglycerophosphoethanolamine (R06364, EC 2.7.8.1). Catalysed by ethanolaminephosphotransferase: 117324952; choline/ethanolamine phosphotransferase: 117335545.
* sn-Glycerol 3-phosphate <=> Glycerone phosphate. sn-Glycerol 3-phosphate + NAD+ <=> Glycerone phosphate + NADH + H+ (R00842, EC 1.1.1.8). Catalysed by glycerol-3-phosphate dehydrogenase (NAD+): 117322283.
* sn-Glycerol 3-phosphate <=> Glycerol. ATP + Glycerol <=> ADP + sn-Glycerol 3-phosphate (R00847, EC 2.7.1.30). Catalysed by glycerol kinase: 117318731, 117340880, 117343478.
* sn-Glycerol 3-phosphate <=> Glycerone phosphate. sn-Glycerol 3-phosphate + FAD <=> Glycerone phosphate + FADH2 (R00848, EC 1.1.5.3). Catalysed by glycerol-3-phosphate dehydrogenase: 117317553.
* Acylglycerone phosphate <=> O-Alkylglycerone phosphate. Acylglycerone phosphate + Long-chain alcohol <=> O-Alkylglycerone phosphate + Long-chain acid anion (R04311, EC 2.5.1.26). Catalysed by alkyldihydroxyacetonephosphate synthase: 117314867.
* 1-Alkyl-2-acetyl-sn-glycerol <=> 2-Acetyl-1-alkyl-sn-glycero-3-phosphocholine. CDP-choline + 1-Alkyl-2-acetyl-sn-glycerol <=> CMP + 2-Acetyl-1-alkyl-sn-glycero-3-phosphocholine (R04321, EC 2.7.8.2). Catalysed by choline/ethanolamine phosphotransferase: 117335545.
* 2-Acetyl-1-alkyl-sn-glycero-3-phosphocholine <=> 1-Organyl-2-lyso-sn-glycero-3-phosphocholine. Acetyl-CoA + 1-Organyl-2-lyso-sn-glycero-3-phosphocholine <=> CoA + 2-Acetyl-1-alkyl-sn-glycero-3-phosphocholine (R03437, EC 2.3.1.67). Catalysed by lysophosphatidylcholine acyltransferase / lyso-PAF acetyltransferase: 117337178.
* 1-Organyl-2-lyso-sn-glycero-3-phosphocholine <=> 1-Radyl-2-acyl-sn-glycero-3-phosphocholine. Acyl-CoA + 1-Organyl-2-lyso-sn-glycero-3-phosphocholine <=> CoA + 1-Radyl-2-acyl-sn-glycero-3-phosphocholine (R03438, EC 2.3.1.23). Catalysed by lysophosphatidylcholine acyltransferase / lyso-PAF acetyltransferase: 117337178.
* 1-Organyl-2-lyso-sn-glycero-3-phosphocholine <=> 1-Radyl-2-acyl-sn-glycero-3-phosphocholine. 1-Radyl-2-acyl-sn-glycero-3-phosphocholine + H2O <=> 1-Organyl-2-lyso-sn-glycero-3-phosphocholine + Carboxylate (R07387, EC 3.1.1.4). Catalysed by secretory phospholipase A2: 117320326, 117326868, 117332499, 117333057, 117333382, 117337071, 117337410, 117337751, 117341706, 117342478, 117342907, 117343981, 117345037; phospholipase B1, membrane-associated: 117344102; cytosolic phospholipase A2: 117321997; calcium-independent phospholipase A2: 117325741; HRAS-like suppressor 3: 117319236, 117319255.
* 2-Acetyl-1-alkyl-sn-glycero-3-phosphocholine <=> 1-Organyl-2-lyso-sn-glycero-3-phosphocholine. 2-Acetyl-1-alkyl-sn-glycero-3-phosphocholine + H2O <=> 1-Organyl-2-lyso-sn-glycero-3-phosphocholine + Acetate (R04452, EC 3.1.1.47). Catalysed by platelet-activating factor acetylhydrolase: 117316650; platelet-activating factor acetylhydrolase IB subunit alpha: 117333073; platelet-activating factor acetylhydrolase IB subunit beta/gamma: 117340867.
* 1,2-Diacyl-sn-glycerol <=> Phosphatidate. ATP + 1,2-Diacyl-sn-glycerol <=> ADP + Phosphatidate (R02240, EC 2.7.1.107). Catalysed by diacylglycerol kinase (ATP): 117322421, 117342348.
* N-Acetyl-D-glucosamine 6-phosphate <=> D-Glucosamine 6-phosphate. N-Acetyl-D-glucosamine 6-phosphate + H2O <=> D-Glucosamine 6-phosphate + Acetate (R02059, EC 3.5.1.25). Catalysed by N-acetylglucosamine-6-phosphate deacetylase: 117329889.
* cis-4-Hydroxy-D-proline <=> 1-Pyrroline-4-hydroxy-2-carboxylate. cis-4-Hydroxy-D-proline + Oxygen <=> 1-Pyrroline-4-hydroxy-2-carboxylate + Hydrogen peroxide (R04221, EC 1.4.3.3). Catalysed by D-amino-acid oxidase: 117324933, 117325397.
* Phytic acid <=> 1-Diphosinositol pentakisphosphate. ATP + Phytic acid <=> ADP + 1-Diphosinositol pentakisphosphate (R05799, EC 2.7.4.24). Catalysed by inositol-hexakisphosphate/diphosphoinositol-pentakisphosphate 1-kinase: 117315568.
* 5-PP-InsP5 <=> 1D-myo-Inositol 1,5-bis(diphosphate) 2,3,4,6-tetrakisphosphate. ATP + 5-PP-InsP5 <=> ADP + 1D-myo-Inositol 1,5-bis(diphosphate) 2,3,4,6-tetrakisphosphate (R08964, EC 2.7.4.24). Catalysed by inositol-hexakisphosphate/diphosphoinositol-pentakisphosphate 1-kinase: 117315568.
* 1-Acylglycerol <=> 1-Acyl-sn-glycerol 3-phosphate. ATP + 1-Acylglycerol <=> ADP + 1-Acyl-sn-glycerol 3-phosphate (R02757, EC 2.7.1.94). Catalysed by acylglycerol kinase: 117329064.
* 1-Acylglycerol <=> 1,2-Diacyl-sn-glycerol. Acyl-CoA + 1-Acylglycerol <=> CoA + 1,2-Diacyl-sn-glycerol (R03755, EC 2.3.1.22). Catalysed by 2-acylglycerol O-acyltransferase 1: 117342445.
* 1-Acylglycerol <=> 1,2-Diacyl-sn-glycerol. 2,3-Dehydroacyl-CoA + 1-Acylglycerol <=> CoA + 1,2-Diacyl-sn-glycerol (R03756, EC 2.3.1.22). Catalysed by 2-acylglycerol O-acyltransferase 1: 117342445.
* Globotriaosylceramide <=> Globoside. H2O + Globoside <=> N-Acetyl-D-galactosamine + Globotriaosylceramide (R05963, EC 3.2.1.52). Catalysed by hexosaminidase: 117336039, 117336409, 117338139, 117338530.
* GM2 <=> GM1. GM1 + H2O <=> GM2 + D-Galactose (R06010, EC 3.2.1.23). Catalysed by beta-galactosidase: 117343729.
* GM3 <=> GM2. GM2 + H2O <=> GM3 + N-Acetyl-D-galactosamine (R06004, EC 3.2.1.52). Catalysed by hexosaminidase: 117336039, 117336409, 117338139, 117338530.
* Phosphatidylethanolamine <=> Phosphatidate. Phosphatidylethanolamine + H2O <=> Ethanolamine + Phosphatidate (R02051, EC 3.1.4.4). Catalysed by phospholipase D1/2: 117327709; phospholipase D3/4: 117324000.
* Phosphatidylethanolamine <=> Phosphatidylserine. Phosphatidylethanolamine + L-Serine <=> Phosphatidylserine + Ethanolamine (R07376, EC 2.7.8.29). Catalysed by phosphatidylserine synthase 2: 117339202.
* CDP-diacylglycerol <=> Phosphatidylglycerophosphate. CDP-diacylglycerol + sn-Glycerol 3-phosphate <=> CMP + Phosphatidylglycerophosphate (R01801, EC 2.7.8.5). Catalysed by CDP-diacylglycerol---glycerol-3-phosphate 3-phosphatidyltransferase: 117321734.
* CDP-diacylglycerol + Phosphatidylglycerol <=> Cardiolipin. Phosphatidylglycerol + CDP-diacylglycerol <=> Cardiolipin + CMP (R02030, EC 2.7.8.41). Catalysed by cardiolipin synthase (CMP-forming): 117323427.
* D-Glucose 6-phosphate <=> D-Glucose. ATP + D-Glucose <=> ADP + D-Glucose 6-phosphate (R00299, EC 2.7.1.1). Catalysed by hexokinase: 117328210, 117340041, 117340099.
* D-Glucose 6-phosphate <=> D-Glucose. D-Glucose 6-phosphate + H2O <=> D-Glucose + Orthophosphate (R00303, EC 3.1.3.9). Catalysed by glucose-6-phosphatase: 117334321.
* D-Glucose 6-phosphate <=> D-Fructose 6-phosphate (R00771, EC 5.3.1.9). Catalysed by glucose-6-phosphate isomerase: 117338642.
* D-Glucose 6-phosphate <=> 1D-myo-Inositol 3-phosphate (R07324, EC 5.5.1.4). Catalysed by myo-inositol-1-phosphate synthase: 117316169.
* D-Ornithine <=> 5-Amino-2-oxopentanoic acid. D-Ornithine + H2O + Oxygen <=> 5-Amino-2-oxopentanoic acid + Ammonia + Hydrogen peroxide (R02457, EC 1.4.3.3). Catalysed by D-amino-acid oxidase: 117324933, 117325397.
* Lactosylceramide <=> Glucosylceramide. Lactosylceramide + H2O <=> Glucosylceramide + D-Galactose (R03355, EC 3.2.1.23). Catalysed by beta-galactosidase: 117343729.
* Lactosylceramide <=> Lactosylceramide sulfate. 3'-Phosphoadenylyl sulfate + Lactosylceramide <=> Adenosine 3',5'-bisphosphate + Lactosylceramide sulfate (R12960, EC 2.8.2.11). Catalysed by galactosylceramide sulfotransferase: 117323341, 117325249.
* Lactosylceramide sulfate <=> Gangliotriaosylceramide-II3 sulfate. Gangliotriaosylceramide-II3 sulfate + H2O <=> Lactosylceramide sulfate + N-Acetyl-D-galactosamine (R12963, EC 3.2.1.52). Catalysed by hexosaminidase: 117336039, 117336409, 117338139, 117338530.
* Glutathione <=> Cys-Gly. Glutathione + H2O <=> Cys-Gly + L-Glutamate (R00494, EC 3.4.19.13). Catalysed by gamma-glutamyltranspeptidase / glutathione hydrolase: 117327172; gamma-glutamyltranspeptidase / glutathione hydrolase / leukotriene-C4 hydrolase: 117316222, 117327457, 117333830, 117333838, 117336358, 117336512, 117340873.
* Cys-Gly <=> Glycine + L-Cysteine. Cys-Gly + H2O <=> L-Cysteine + Glycine (R00899, EC 3.4.11.1, 3.4.11.2). Catalysed by leucyl aminopeptidase: 117339445; aminopeptidase N: 117315084, 117315547, 117326744, 117326747, 117327046, 117327880; cytosol aminopeptidase: 117338834.
* Glutathione <=> (5-L-Glutamyl)-L-amino acid. Glutathione + L-Amino acid <=> Cys-Gly + (5-L-Glutamyl)-L-amino acid (R01262, EC 2.3.2.2). Catalysed by gamma-glutamyltranspeptidase / glutathione hydrolase: 117327172; gamma-glutamyltranspeptidase / glutathione hydrolase / leukotriene-C4 hydrolase: 117316222, 117327457, 117333830, 117333838, 117336358, 117336512, 117340873.
* (5-L-Glutamyl)-L-amino acid <=> 5-Oxoproline. (5-L-Glutamyl)-L-amino acid <=> 5-Oxoproline + L-Amino acid (R03749, EC 4.3.2.9). Catalysed by gamma-glutamylcyclotransferase: 117337406.
* Glutathione <=> R-S-Glutathione. RX + Glutathione <=> Halide + R-S-Glutathione (R03522, EC 2.5.1.18). Catalysed by glutathione S-transferase: 117316186, 117316265, 117321578, 117321579, 117323763, 117327639, 117328697, 117331603, 117331627, 117332772, 117333569, 117334278, 117336033, 117337260, 117337899, 117342651, 117342653, 117343811; prostaglandin-H2 D-isomerase / glutathione transferase: 117330464, 117331625, 117331626, 117331629, 117331630, 117331631, 117331632, 117337287, 117337288, 117338211; glutathione S-transferase kappa 1: 117345230; glutathione dehydrogenase/transferase: 117331608; glutathione S-transferase P: 117326839.
* R-S-Glutathione <=> R-S-Cysteinylglycine. R-S-Glutathione + H2O <=> R-S-Cysteinylglycine + L-Glutamate (R03916, EC 2.3.2.2). Catalysed by gamma-glutamyltranspeptidase / glutathione hydrolase: 117327172; gamma-glutamyltranspeptidase / glutathione hydrolase / leukotriene-C4 hydrolase: 117316222, 117327457, 117333830, 117333838, 117336358, 117336512, 117340873.
* R-S-Cysteinylglycine <=> S-Substituted L-cysteine. R-S-Cysteinylglycine + H2O <=> S-Substituted L-cysteine + Glycine (R04951, EC 3.4.11.1, 3.4.11.2). Catalysed by leucyl aminopeptidase: 117339445; aminopeptidase N: 117315084, 117315547, 117326744, 117326747, 117327046, 117327880; cytosol aminopeptidase: 117338834.
* Glutathione disulfide <=> Glutathione. 2 Glutathione + NADP+ <=> Glutathione disulfide + NADPH + H+ (R00115, EC 1.8.1.7). Catalysed by glutathione reductase (NADPH): 117342393.
* Glutathione <=> 5-Oxoproline + Cys-Gly. Glutathione <=> Cys-Gly + 5-Oxoproline (R11861, EC 4.3.2.7). Catalysed by glutathione-specific gamma-glutamylcyclotransferase: 117323305, 117324075.
* Glutathione disulfide <=> Glutathione. Hydrogen peroxide + 2 Glutathione <=> Glutathione disulfide + 2 H2O (R00274, EC 1.11.1.9). Catalysed by glutathione peroxidase: 117324433, 117326367, 117334561.
* Glutathione disulfide <=> Glutathione. Insulin + 2 Glutathione <=> Reduced insulin + Glutathione disulfide (R02824, EC 1.8.4.2). Catalysed by protein-disulfide reductase (glutathione): 117325974.
* Glutathione disulfide <=> Glutathione. Lipid hydroperoxide + 2 Glutathione <=> Lipid + Glutathione disulfide + 2 H2O (R03167, EC 1.11.1.12). Catalysed by phospholipid-hydroperoxide glutathione peroxidase: 117325643.
* Glutathione disulfide <=> Glutathione. Protein dithiol + Glutathione disulfide <=> Protein disulfide + 2 Glutathione (R03915, EC 1.8.4.2). Catalysed by protein-disulfide reductase (glutathione): 117325974.
* Glutathione disulfide <=> Glutathione. 2 Glutathione + ROOH <=> Glutathione disulfide + H2O + ROH (R12578, EC 1.11.1.27). Catalysed by peroxiredoxin 6: 117321821.
* 3'-isoLM1 <=> Fuc-3'-isoLM1. GDP-L-fucose + 3'-isoLM1 <=> GDP + Fuc-3'-isoLM1 (R06165, EC 2.4.1.65). Catalysed by galactoside 3(4)-fucosyltransferase 3: 117336925.
* Lc4Cer <=> IV2Fuc-Lc4Cer. GDP-L-fucose + Lc4Cer <=> GDP + IV2Fuc-Lc4Cer (R06156, EC 2.4.1.69). Catalysed by galactoside 2-L-fucosyltransferase 1/2: 117315942, 117336348, 117338129, 117339346, 117341595.
* IV2Fuc-Lc4Cer <=> IV2Fuc,III4Fuc-Lc4Cer. GDP-L-fucose + IV2Fuc-Lc4Cer <=> GDP + IV2Fuc,III4Fuc-Lc4Cer (R06163, EC 2.4.1.65). Catalysed by galactoside 3(4)-fucosyltransferase 3: 117336925.
* Type IB glycolipid <=> BLeb glycolipid. GDP-L-fucose + Type IB glycolipid <=> GDP + BLeb glycolipid (R06164, EC 2.4.1.65). Catalysed by galactoside 3(4)-fucosyltransferase 3: 117336925.
* (Gal)3 (Glc)1 (GlcNAc)1 (Cer)1 <=> Type IB glycolipid. GDP-L-fucose + G00038 <=> GDP + Type IB glycolipid (R06170, EC 2.4.1.69). Catalysed by galactoside 2-L-fucosyltransferase 1/2: 117315942, 117336348, 117338129, 117339346, 117341595.
* nLc5Cer <=> nLc6Cer. UDP-D-galactose + nLc5Cer <=> UDP + nLc6Cer (R06033, EC 2.4.1.-). Catalysed by beta-1,4-galactosyltransferase 1: 117324455, 117344964; beta-1,4-galactosyltransferase 3: 117343630.
* nLc6Cer <=> (Gal)3 (Glc)1 (GlcNAc)3 (Cer)1. UDP-N-acetyl-D-glucosamine + nLc6Cer <=> UDP + G00077 (R06189, EC 2.4.1.150). Catalysed by N-acetyllactosaminide beta-1,6-N-acetylglucosaminyltransferase: 117318075.
* IV3Gala-nLc4-Cer <=> Type II B antigen. GDP-L-fucose + IV3Gala-nLc4-Cer <=> GDP + Type II B antigen (R06027, EC 2.4.1.-). Catalysed by galactoside 2-L-fucosyltransferase 1/2: 117315942, 117336348, 117338129, 117339346, 117341595.

The pathway described above: Metabolic pathways - Pecten maximus (king scallop)
KEGG pathway pmax01100
